Path2Models BMID000000142115: Atrazine degradation
Organism: Pseudomonas stutzeri CCUG 29243
3 reactions and 4 genes.
The model assigns no subsystems; reactions are grouped by the KEGG pathway of their KEGG reaction, so a group may be only a fragment of its pathway. Arrows are two-way because the pipeline did not curate directions.

1. Urea amidohydrolase (MNXR5297_i), EC 3.5.1.5
   2 H(+) + urea + H2O ⇌ CO(2) + 2 NH4(+)  (intracellular)
   Genes: A458_02830 or A458_02835 or A458_02845

2. 4-(ethylamino)-2-hydroxy-6-(isopropylamino)-1,3,5-triazine ethylaminohydrolase (MNXR60338_i), EC 3.5.99.3
   H2O + 4-amino-6-chloro-1,3,5-triazin-2-ol ⇌ 2 H(+) + ammelide + Cl(-)  (intracellular)
   Genes: A458_05260

3. 4-(Ethylamino)-2-hydroxy-6-(isopropylamino)-1,3,5-triazine ethylaminohydrolase (MNXR6544_i), EC 3.5.99.3
   H(+) + 4-ethylamino-6-isopropylamino-1,3,5-triazin-2-ol + H2O ⇌ N-isopropylammelide + ethylamine  (intracellular)
   Genes: A458_05260

Genes: A458_02830, A458_02835, A458_02845, A458_05260